A KEGG organism pathway
Organism: Bacillus mycoides KBAB4 (Prokaryotes > Bacteria > Bacilli > Bacillus) (part 3 of 3)
Genes are placed on KEGG's reference pathway by orthology. The organism may not use every step.

Further reactions
- Phosphatidate <=> 1-Acyl-sn-glycerol 3-phosphate. Phosphatidate + CoA <=> 1-Acyl-sn-glycerol 3-phosphate + Acyl-CoA (R02241, EC 2.3.1.51). Catalysed by 1-acyl-sn-glycerol-3-phosphate acyltransferase: BcerKBAB4_0192, BcerKBAB4_2065.
- Phosphatidylcholine <=> 1,2-Diacyl-sn-glycerol. Phosphatidylcholine + H2O <=> 1,2-Diacyl-sn-glycerol + Choline phosphate (R01312, EC 3.1.4.3). Catalysed by phospholipase C: BcerKBAB4_0591.
- 1,2-Diacyl-sn-glycerol <=> Phosphatidate. ATP + 1,2-Diacyl-sn-glycerol <=> ADP + Phosphatidate (R02240, EC 2.7.1.107). Catalysed by diacylglycerol kinase (ATP): BcerKBAB4_0303.
- Phosphatidylethanolamine <=> 1,2-Diacyl-sn-glycerol. Phosphatidylethanolamine + H2O <=> 1,2-Diacyl-sn-glycerol + Ethanolamine phosphate (R02052, EC 3.1.4.3). Catalysed by phospholipase C: BcerKBAB4_0591.
- ADP <=> ATP. ATP + NDP <=> ADP + Nucleoside triphosphate (R00331, EC 2.7.4.6). Catalysed by nucleoside-diphosphate kinase: BcerKBAB4_1439.
- L-Ornithine <=> L-Glutamate 5-semialdehyde. L-Ornithine + 2-Oxoglutarate <=> L-Glutamate 5-semialdehyde + L-Glutamate (R00667, EC 2.6.1.13). Catalysed by ornithine--oxo-acid transaminase: BcerKBAB4_1053.
- L-Glutamate 5-semialdehyde <=> L-Glutamyl 5-phosphate. L-Glutamate 5-semialdehyde + Orthophosphate + NADP+ <=> L-Glutamyl 5-phosphate + NADPH + H+ (R03313, EC 1.2.1.41). Catalysed by glutamate-5-semialdehyde dehydrogenase: BcerKBAB4_2789.
- N-Acetyl-L-glutamate 5-semialdehyde <=> N-Acetyl-L-glutamate 5-phosphate. N-Acetyl-L-glutamate 5-semialdehyde + Orthophosphate + NADP+ <=> N-Acetyl-L-glutamate 5-phosphate + NADPH + H+ (R03443, EC 1.2.1.38). Catalysed by N-acetyl-gamma-glutamyl-phosphate reductase: BcerKBAB4_3965.
- S-Adenosylmethioninamine + Putrescine <=> Spermidine. S-Adenosylmethioninamine + Putrescine <=> 5'-Methylthioadenosine + Spermidine (R01920, EC 2.5.1.16). Catalysed by spermidine synthase: BcerKBAB4_5164.
- sn-Glycerol 3-phosphate <=> Glycerone phosphate. sn-Glycerol 3-phosphate + NAD+ <=> Glycerone phosphate + NADH + H+ (R00842, EC 1.1.1.94). Catalysed by glycerol-3-phosphate dehydrogenase (NAD(P)+): BcerKBAB4_1429.
- sn-Glycerol 3-phosphate <=> Glycerone phosphate. sn-Glycerol 3-phosphate + NADP+ <=> Glycerone phosphate + NADPH + H+ (R00844, EC 1.1.1.94). Catalysed by glycerol-3-phosphate dehydrogenase (NAD(P)+): BcerKBAB4_1429.
- sn-Glycerol 3-phosphate <=> Glycerone phosphate. sn-Glycerol 3-phosphate + FAD <=> Glycerone phosphate + FADH2 (R00848, EC 1.1.5.3). Catalysed by glycerol-3-phosphate dehydrogenase: BcerKBAB4_0949.
- sn-Glycerol 3-phosphate <=> 1-Acyl-sn-glycerol 3-phosphate. Acyl phosphate + sn-Glycerol 3-phosphate <=> 1-Acyl-sn-glycerol 3-phosphate + Orthophosphate (R12241, EC 2.3.1.275). Catalysed by acyl phosphate:glycerol-3-phosphate acyltransferase: BcerKBAB4_3291.
- D-Ribulose 5-phosphate <=> D-Xylulose 5-phosphate (R01529, EC 5.1.3.1). Catalysed by ribulose-phosphate 3-epimerase: BcerKBAB4_3683.
- 2-Polyprenyl-6-methoxy-1,4-benzoquinone <=> 2-Polyprenyl-3-methyl-6-methoxy-1,4-benzoquinone. 2-Polyprenyl-6-methoxy-1,4-benzoquinone + S-Adenosyl-L-methionine <=> 2-Polyprenyl-3-methyl-6-methoxy-1,4-benzoquinone + S-Adenosyl-L-homocysteine (R08774). Catalysed by demethylmenaquinone methyltransferase / 2-methoxy-6-polyprenyl-1,4-benzoquinol methylase: BcerKBAB4_1437.
- D-Fructose 6-phosphate <=> D-Fructose 1,6-bisphosphate. ATP + D-Fructose 6-phosphate <=> ADP + D-Fructose 1,6-bisphosphate (R00756, EC 2.7.1.11). Catalysed by 6-phosphofructokinase 1: BcerKBAB4_4429.
- D-Fructose 1,6-bisphosphate <=> Glycerone phosphate + D-Glyceraldehyde 3-phosphate (R01068, EC 4.1.2.13). Catalysed by fructose-bisphosphate aldolase, class II: BcerKBAB4_5133.
- D-Glyceraldehyde 3-phosphate <=> Glycerone phosphate (R01015, EC 5.3.1.1). Catalysed by triosephosphate isomerase (TIM): BcerKBAB4_4929.
- D-Glyceraldehyde 3-phosphate <=> 3-Phospho-D-glyceroyl phosphate. D-Glyceraldehyde 3-phosphate + Orthophosphate + NAD+ <=> 3-Phospho-D-glyceroyl phosphate + NADH + H+ (R01061, EC 1.2.1.12, 1.2.1.59). Catalysed by glyceraldehyde 3-phosphate dehydrogenase (phosphorylating): BcerKBAB4_4931; glyceraldehyde-3-phosphate dehydrogenase (NAD(P)+) (phosphorylating): BcerKBAB4_4413.
- D-Glyceraldehyde 3-phosphate <=> 3-Phospho-D-glyceroyl phosphate. D-Glyceraldehyde 3-phosphate + Orthophosphate + NADP+ <=> 3-Phospho-D-glyceroyl phosphate + NADPH + H+ (R01063, EC 1.2.1.59). Catalysed by glyceraldehyde-3-phosphate dehydrogenase (NAD(P)+) (phosphorylating): BcerKBAB4_4413.
- D-Glyceraldehyde 3-phosphate + D-Fructose 6-phosphate <=> D-Erythrose 4-phosphate + D-Xylulose 5-phosphate. D-Fructose 6-phosphate + D-Glyceraldehyde 3-phosphate <=> D-Erythrose 4-phosphate + D-Xylulose 5-phosphate (R01067, EC 2.2.1.1). Catalysed by transketolase: BcerKBAB4_3369.
- D-Glyceraldehyde 3-phosphate + Sedoheptulose 7-phosphate <=> D-Xylulose 5-phosphate + D-Ribose 5-phosphate. Sedoheptulose 7-phosphate + D-Glyceraldehyde 3-phosphate <=> D-Ribose 5-phosphate + D-Xylulose 5-phosphate (R01641, EC 2.2.1.1). Catalysed by transketolase: BcerKBAB4_3369.
- D-Ribose 5-phosphate <=> 5-Phospho-alpha-D-ribose 1-diphosphate. ATP + D-Ribose 5-phosphate <=> AMP + 5-Phospho-alpha-D-ribose 1-diphosphate (R01049, EC 2.7.6.1). Catalysed by ribose-phosphate pyrophosphokinase: BcerKBAB4_0045.
- D-Ribose 5-phosphate <=> D-Ribulose 5-phosphate (R01056, EC 5.3.1.6). Catalysed by ribose 5-phosphate isomerase A: BcerKBAB4_2596; ribose 5-phosphate isomerase B: BcerKBAB4_5116.
- D-Glyceraldehyde 3-phosphate + Sedoheptulose 7-phosphate <=> D-Erythrose 4-phosphate + D-Fructose 6-phosphate. Sedoheptulose 7-phosphate + D-Glyceraldehyde 3-phosphate <=> D-Erythrose 4-phosphate + D-Fructose 6-phosphate (R08575, EC 2.2.1.2). Catalysed by transaldolase: BcerKBAB4_0584, BcerKBAB4_3103.
- D-Fructose 6-phosphate <=> D-Fructose 1,6-bisphosphate. D-Fructose 1,6-bisphosphate + H2O <=> D-Fructose 6-phosphate + Orthophosphate (R00762, EC 3.1.3.11). Catalysed by fructose-1,6-bisphosphatase II: BcerKBAB4_4783, BcerKBAB4_5131.
- 2-Oxoadipate <=> Glutaryl-CoA. 2-Oxoadipate + CoA + NAD+ <=> Glutaryl-CoA + CO2 + NADH + H+ (R01933, EC 1.2.1.-). Catalysed by dihydrolipoyl dehydrogenase: BcerKBAB4_2393, BcerKBAB4_2575, BcerKBAB4_3796, BcerKBAB4_4004; 2-oxoglutarate dehydrogenase E2 component (dihydrolipoamide succinyltransferase): BcerKBAB4_1165.
- Indole <=> L-Tryptophan. L-Serine + Indole <=> L-Tryptophan + H2O (R00674, EC 4.2.1.20). Catalysed by tryptophan synthase alpha chain: BcerKBAB4_1150; tryptophan synthase beta chain: BcerKBAB4_1149.
- S-Adenosyl-L-methionine <=> S-Adenosylmethioninamine. S-Adenosyl-L-methionine + H+ <=> S-Adenosylmethioninamine + CO2 (R00178, EC 4.1.1.50). Catalysed by S-adenosylmethionine decarboxylase: BcerKBAB4_4412.
- 2,3,4,5-Tetrahydrodipicolinate <=> N-Acetyl-L-2-amino-6-oxopimelate. 2,3,4,5-Tetrahydrodipicolinate + Acetyl-CoA + H2O <=> N-Acetyl-L-2-amino-6-oxopimelate + CoA (R04364, EC 2.3.1.89). Catalysed by tetrahydrodipicolinate N-acetyltransferase: BcerKBAB4_3808.
- L-Arginine <=> Urea + L-Ornithine. L-Arginine + H2O <=> L-Ornithine + Urea (R00551, EC 3.5.3.1). Catalysed by arginase: BcerKBAB4_0148.
- L-Arginine <=> Agmatine. L-Arginine <=> Agmatine + CO2 (R00566, EC 4.1.1.19). Catalysed by arginine decarboxylase: BcerKBAB4_3788.
- Agmatine <=> Putrescine. Agmatine + H2O <=> Putrescine + Urea (R01157, EC 3.5.3.11). Catalysed by agmatinase: BcerKBAB4_5163.
- Agmatine <=> N-Carbamoylputrescine. Agmatine + H2O <=> N-Carbamoylputrescine + Ammonia (R01416, EC 3.5.3.12). Catalysed by agmatine deiminase: BcerKBAB4_3203, BcerKBAB4_3209.
- Prephenate <=> 3-(4-Hydroxyphenyl)pyruvate. Prephenate + NAD+ <=> 3-(4-Hydroxyphenyl)pyruvate + CO2 + NADH + H+ (R01728, EC 1.3.1.12). Catalysed by prephenate dehydrogenase: BcerKBAB4_2748.
- Isocitrate <=> Oxalosuccinate. Isocitrate + NADP+ <=> Oxalosuccinate + NADPH + H+ (R01899, EC 1.1.1.42). Catalysed by isocitrate dehydrogenase: BcerKBAB4_4423.
- Oxalosuccinate <=> 2-Oxoglutarate. Oxalosuccinate <=> 2-Oxoglutarate + CO2 (R00268, EC 1.1.1.42). Catalysed by isocitrate dehydrogenase: BcerKBAB4_4423.
- (S)-Malate <=> Oxaloacetate. (S)-Malate + Quinone <=> Oxaloacetate + Hydroquinone (R00361, EC 1.1.5.4). Catalysed by malate dehydrogenase (quinone): BcerKBAB4_2768.
- (S)-Malate <=> Fumarate. (S)-Malate <=> Fumarate + H2O (R01082, EC 4.2.1.2). Catalysed by fumarate hydratase, class I: BcerKBAB4_0403; fumarate hydratase, class II: BcerKBAB4_1636.
- D-Glucose 1-phosphate <=> alpha-D-Glucose 6-phosphate (R00959, EC 5.4.2.2). Catalysed by phosphoglucomutase: BcerKBAB4_4741.
- alpha-D-Glucose 6-phosphate <=> beta-D-Glucose 6-phosphate (R02739, EC 5.3.1.9). Catalysed by glucose-6-phosphate isomerase: BcerKBAB4_4720.
- beta-D-Glucose 6-phosphate <=> D-Glucono-1,5-lactone 6-phosphate. beta-D-Glucose 6-phosphate + NADP+ <=> D-Glucono-1,5-lactone 6-phosphate + NADPH + H+ (R02736, EC 1.1.1.363, 1.1.1.49). Catalysed by glucose-6-phosphate 1-dehydrogenase: BcerKBAB4_3105.
- D-Glucono-1,5-lactone 6-phosphate <=> 6-Phospho-D-gluconate. D-Glucono-1,5-lactone 6-phosphate + H2O <=> 6-Phospho-D-gluconate (R02035, EC 3.1.1.31). Catalysed by 6-phosphogluconolactonase: BcerKBAB4_2811, BcerKBAB4_3101, BcerKBAB4_3511.
- 6-Phospho-D-gluconate <=> D-Ribulose 5-phosphate. 6-Phospho-D-gluconate + NADP+ <=> D-Ribulose 5-phosphate + CO2 + NADPH + H+ (R01528, EC 1.1.1.44). Catalysed by 6-phosphogluconate dehydrogenase: BcerKBAB4_2095, BcerKBAB4_3104.
- 6-Phospho-D-gluconate <=> D-Ribulose 5-phosphate. 6-Phospho-D-gluconate + NAD+ <=> D-Ribulose 5-phosphate + CO2 + NADH + H+ (R10221, EC 1.1.1.343). Catalysed by 6-phosphogluconate dehydrogenase: BcerKBAB4_2095, BcerKBAB4_3104.
- beta-D-Glucose 6-phosphate <=> D-Glucono-1,5-lactone 6-phosphate. beta-D-Glucose 6-phosphate + NAD+ <=> D-Glucono-1,5-lactone 6-phosphate + NADH + H+ (R10907, EC 1.1.1.363). Catalysed by glucose-6-phosphate 1-dehydrogenase: BcerKBAB4_3105.
- alpha-D-Glucose 6-phosphate <=> beta-D-Fructose 6-phosphate (R02740, EC 5.3.1.9). Catalysed by glucose-6-phosphate isomerase: BcerKBAB4_4720.
- alpha-D-Glucose 6-phosphate <=> D-Fructose 6-phosphate (R13199, EC 5.3.1.9). Catalysed by glucose-6-phosphate isomerase: BcerKBAB4_4720.
- D-Glucose 1-phosphate <=> D-Glucose 6-phosphate (R08639, EC 5.4.2.2). Catalysed by phosphoglucomutase: BcerKBAB4_4741.
- D-Glucose 6-phosphate <=> D-Glucose. ATP + D-Glucose <=> ADP + D-Glucose 6-phosphate (R00299, EC 2.7.1.2). Catalysed by glucokinase: BcerKBAB4_4116.
- D-Gluconic acid <=> 6-Phospho-D-gluconate. ATP + D-Gluconic acid <=> ADP + 6-Phospho-D-gluconate (R01737, EC 2.7.1.12). Catalysed by gluconokinase: BcerKBAB4_2093, BcerKBAB4_3102.
- D-Glucose 6-phosphate <=> D-Fructose 6-phosphate (R00771, EC 5.3.1.9). Catalysed by glucose-6-phosphate isomerase: BcerKBAB4_4720.
- 1D-myo-Inositol 3-phosphate <=> myo-Inositol. 1D-myo-Inositol 3-phosphate + H2O <=> myo-Inositol + Orthophosphate (R01187, EC 3.1.3.25). Catalysed by myo-inositol-1(or 4)-monophosphatase: BcerKBAB4_3784.
- Starch <=> D-Glucose 1-phosphate. Starch + Orthophosphate <=> Amylose + D-Glucose 1-phosphate (R02111, EC 2.4.1.1). Catalysed by glycogen phosphorylase: BcerKBAB4_4706; pullulanase: BcerKBAB4_2416, BcerKBAB4_4533.
- Starch <=> Maltose + Dextrin. Starch <=> Dextrin + Maltose (R02112, EC 3.2.1.1, 3.2.1.133). Catalysed by alpha-amylase: BcerKBAB4_3200; cyclomaltodextrinase / maltogenic alpha-amylase / neopullulanase: BcerKBAB4_3842.
- Maltodextrin <=> Maltose. Maltodextrin + H2O <=> Maltose (R11262, EC 3.2.1.1, 3.2.1.133). Catalysed by alpha-amylase: BcerKBAB4_3200; cyclomaltodextrinase / maltogenic alpha-amylase / neopullulanase: BcerKBAB4_3842.
- L-Homoserine <=> O-Succinyl-L-homoserine. Succinyl-CoA + L-Homoserine <=> CoA + O-Succinyl-L-homoserine (R01777, EC 2.3.1.46). Catalysed by homoserine O-acetyltransferase/O-succinyltransferase: BcerKBAB4_4562; homoserine O-succinyltransferase/O-acetyltransferase: BcerKBAB4_5198.
- O-Succinyl-L-homoserine <=> Succinate + L-Cystathionine. O-Succinyl-L-homoserine + L-Cysteine <=> L-Cystathionine + Succinate (R03260, EC 2.5.1.48). Catalysed by cystathionine gamma-synthase: BcerKBAB4_4110.
- Succinate <=> Succinyl-CoA. ATP + Succinate + CoA <=> ADP + Orthophosphate + Succinyl-CoA (R00405, EC 6.2.1.5). Catalysed by succinyl-CoA synthetase alpha subunit: BcerKBAB4_3658; succinyl-CoA synthetase beta subunit: BcerKBAB4_3659.
- Succinate <=> Fumarate. Quinone + Succinate <=> Hydroquinone + Fumarate (R02164, EC 1.3.5.1). Catalysed by succinate dehydrogenase flavoprotein subunit: BcerKBAB4_4345; succinate dehydrogenase iron-sulfur subunit: BcerKBAB4_4344; succinate dehydrogenase cytochrome b subunit: BcerKBAB4_4346.
- L-Threonine <=> 2-Oxobutanoate. L-Threonine <=> 2-Oxobutanoate + Ammonia (R00996, EC 4.3.1.19). Catalysed by threonine dehydratase: BcerKBAB4_1711.
- Penicillin <=> 6-Aminopenicillanate. Penicillin + H2O <=> Carboxylate + 6-Aminopenicillanate (R02170, EC 3.5.1.11). Catalysed by penicillin G amidase: BcerKBAB4_2997; penicillin V amidase: BcerKBAB4_3538.
- Penicillin <=> Penicilloic acid. Penicillin + H2O <=> Penicilloic acid (R06363, EC 3.5.2.6). Catalysed by beta-lactamase class A: BcerKBAB4_0809, BcerKBAB4_2331, BcerKBAB4_2421.
- Fe-coproporphyrin III <=> Coproporphyrin III. Fe-coproporphyrin III + 2 H+ <=> Coproporphyrin III + Fe2+ (R11329, EC 4.99.1.9). Catalysed by protoporphyrin/coproporphyrin ferrochelatase: BcerKBAB4_0990.
- Aminofructose 6-phosphate <=> Iminoerythrose 4-phosphate. Aminofructose 6-phosphate + D-Ribose 5-phosphate <=> Iminoerythrose 4-phosphate + Sedoheptulose 7-phosphate (R06590, EC 2.2.1.1). Catalysed by transketolase: BcerKBAB4_3369.
- AMP <=> ADP. ATP + AMP <=> 2 ADP (R00127, EC 2.7.4.3). Catalysed by adenylate kinase: BcerKBAB4_0126.
- IMP <=> 1-(5'-Phosphoribosyl)-5-formamido-4-imidazolecarboxamide. IMP + H2O <=> 1-(5'-Phosphoribosyl)-5-formamido-4-imidazolecarboxamide (R01127, EC 3.5.4.10). Catalysed by phosphoribosylaminoimidazolecarboxamide formyltransferase / IMP cyclohydrolase: BcerKBAB4_0279.
- IMP <=> Xanthosine 5'-phosphate. IMP + NAD+ + H2O <=> Xanthosine 5'-phosphate + NADH + H+ (R01130, EC 1.1.1.205). Catalysed by IMP dehydrogenase: BcerKBAB4_0008.
- Xanthosine 5'-phosphate <=> Xanthine. Xanthosine 5'-phosphate + Diphosphate <=> Xanthine + 5-Phospho-alpha-D-ribose 1-diphosphate (R02142, EC 2.4.2.22, 2.4.2.8). Catalysed by hypoxanthine phosphoribosyltransferase: BcerKBAB4_0059, BcerKBAB4_4651; xanthine phosphoribosyltransferase: BcerKBAB4_1490.
- Xanthosine 5'-phosphate <=> Xanthosine. Xanthosine 5'-phosphate + H2O <=> Xanthosine + Orthophosphate (R02719, EC 3.1.3.5). Catalysed by 5'-nucleotidase: BcerKBAB4_3931, BcerKBAB4_4800; 5'-nucleotidase / UDP-sugar diphosphatase: BcerKBAB4_2900.
- Xanthosine <=> Xanthine. Xanthosine + H2O <=> Xanthine + D-Ribose (R02143, EC 3.2.2.1). Catalysed by purine nucleosidase: BcerKBAB4_1745, BcerKBAB4_2695, BcerKBAB4_3254, BcerKBAB4_4926.
- Xanthosine <=> Xanthine. Xanthosine + Orthophosphate <=> Xanthine + alpha-D-Ribose 1-phosphate (R02297, EC 2.4.2.1). Catalysed by purine-nucleoside phosphorylase: BcerKBAB4_3917; purine-nucleoside phosphorylase: BcerKBAB4_1386.
- L-Asparagine <=> L-Aspartate. ATP + L-Aspartate + Ammonia <=> AMP + Diphosphate + L-Asparagine (R00483, EC 6.3.1.1). Catalysed by aspartate--ammonia ligase: BcerKBAB4_1672.
- L-Asparagine <=> L-Aspartate. L-Asparagine + H2O <=> L-Aspartate + Ammonia (R00485, EC 3.5.1.1). Catalysed by L-asparaginase: BcerKBAB4_1418.
- Sulfate <=> Adenylyl sulfate. ATP + Sulfate <=> Diphosphate + Adenylyl sulfate (R00529, EC 2.7.7.4). Catalysed by sulfate adenylyltransferase: BcerKBAB4_1345.
- L-Asparagine <=> L-Aspartate. ATP + L-Aspartate + L-Glutamine + H2O <=> AMP + Diphosphate + L-Asparagine + L-Glutamate (R00578, EC 6.3.5.4). Catalysed by asparagine synthase (glutamine-hydrolysing): BcerKBAB4_1056, BcerKBAB4_1625, BcerKBAB4_2074, BcerKBAB4_3386, BcerKBAB4_5684.
- N-Acetylornithine <=> L-Ornithine. N-Acetylornithine + H2O <=> Acetate + L-Ornithine (R00669, EC 3.5.1.16). Catalysed by acetylornithine deacetylase: BcerKBAB4_2115.
- (S)-Lactate <=> Pyruvate. (S)-Lactate + NAD+ <=> Pyruvate + NADH + H+ (R00703, EC 1.1.1.27). Catalysed by L-lactate dehydrogenase: BcerKBAB4_1798, BcerKBAB4_4713, BcerKBAB4_4826.
- Ethanol <=> Acetaldehyde. Ethanol + NAD+ <=> Acetaldehyde + NADH + H+ (R00754, EC 1.1.1.1). Catalysed by acetaldehyde dehydrogenase / alcohol dehydrogenase: BcerKBAB4_4218; alcohol dehydrogenase, propanol-preferring: BcerKBAB4_2089.
- 5-Phosphoribosylamine <=> 5-Phospho-alpha-D-ribose 1-diphosphate. 5-Phosphoribosylamine + Diphosphate + L-Glutamate <=> L-Glutamine + 5-Phospho-alpha-D-ribose 1-diphosphate + H2O (R01072, EC 2.4.2.14). Catalysed by amidophosphoribosyltransferase: BcerKBAB4_0276.
- L-Leucine <=> 4-Methyl-2-oxopentanoate. L-Leucine + H2O + NAD+ <=> 4-Methyl-2-oxopentanoate + Ammonia + NADH + H+ (R01088, EC 1.4.1.9). Catalysed by leucine dehydrogenase: BcerKBAB4_4006.
- L-Leucine <=> 4-Methyl-2-oxopentanoate. L-Leucine + 2-Oxoglutarate <=> 4-Methyl-2-oxopentanoate + L-Glutamate (R01090, EC 2.6.1.42). Catalysed by branched-chain amino acid aminotransferase: BcerKBAB4_1318, BcerKBAB4_1706.
- Butanoyl-CoA <=> Crotonoyl-CoA. Butanoyl-CoA + FAD <=> FADH2 + Crotonoyl-CoA (R01175, EC 1.3.8.1). Catalysed by butyryl-CoA dehydrogenase: BcerKBAB4_5139.
- beta-D-Glucose <=> beta-D-Glucose 6-phosphate. ATP + beta-D-Glucose <=> ADP + beta-D-Glucose 6-phosphate (R01600, EC 2.7.1.2). Catalysed by glucokinase: BcerKBAB4_4116.
- Apo-[acyl-carrier protein] <=> Acyl-carrier protein. CoA + Apo-[acyl-carrier protein] <=> Adenosine 3',5'-bisphosphate + Acyl-carrier protein (R01625, EC 2.7.8.7). Catalysed by holo-[acyl-carrier protein] synthase: BcerKBAB4_0228.
- alpha-D-Glucose <=> alpha-D-Glucose 6-phosphate. ATP + alpha-D-Glucose <=> ADP + alpha-D-Glucose 6-phosphate (R01786, EC 2.7.1.2). Catalysed by glucokinase: BcerKBAB4_4116.
- N-Acetylornithine <=> N-Acetyl-L-glutamate 5-semialdehyde. N-Acetylornithine + 2-Oxoglutarate <=> N-Acetyl-L-glutamate 5-semialdehyde + L-Glutamate (R02283, EC 2.6.1.11). Catalysed by acetylornithine/N-succinyldiaminopimelate aminotransferase: BcerKBAB4_2819, BcerKBAB4_3962.
- Prunasin <=> Mandelonitrile. Prunasin + H2O <=> Mandelonitrile + D-Glucose (R02558, EC 3.2.1.21). Catalysed by beta-glucosidase: BcerKBAB4_2785.
- N6-Acetyl-LL-2,6-diaminoheptanedioate <=> LL-2,6-Diaminoheptanedioate. N6-Acetyl-LL-2,6-diaminoheptanedioate + H2O <=> Acetate + LL-2,6-Diaminoheptanedioate (R02733, EC 3.5.1.47). Catalysed by N-acetyldiaminopimelate deacetylase: BcerKBAB4_3807.
- (R,R)-Butane-2,3-diol <=> (R)-Acetoin. (R,R)-Butane-2,3-diol + NAD+ <=> (R)-Acetoin + NADH + H+ (R02946, EC 1.1.1.4). Catalysed by (R,R)-butanediol dehydrogenase / meso-butanediol dehydrogenase / diacetyl reductase: BcerKBAB4_0589.
- Prunasin <=> Amygdalin. Prunasin + D-Glucose <=> Amygdalin + H2O (R02985, EC 3.2.1.21). Catalysed by beta-glucosidase: BcerKBAB4_2785.
- (S)-3-Hydroxybutanoyl-CoA <=> Crotonoyl-CoA. (S)-3-Hydroxybutanoyl-CoA <=> Crotonoyl-CoA + H2O (R03026, EC 4.2.1.150). Catalysed by short-chain-enoyl-CoA hydratase: BcerKBAB4_2359.
- (S)-2-Methylbutanoyl-CoA <=> 2-Methylbut-2-enoyl-CoA. (S)-2-Methylbutanoyl-CoA + Acceptor <=> 2-Methylbut-2-enoyl-CoA + Reduced acceptor (R03172, EC 1.3.8.1). Catalysed by butyryl-CoA dehydrogenase: BcerKBAB4_5139.
- Links (S)-2-Methylbutanoyl-CoA and CoA. (S)-2-Methylbutanoyl-CoA + Enzyme N6-(dihydrolipoyl)lysine <=> CoA + [Dihydrolipoyllysine-residue (2-methylpropanoyl)transferase] S-(2-methylbutanoyl)dihydrolipoyllysine (R03174, EC 2.3.1.168). Catalysed by 2-oxoisovalerate dehydrogenase E2 component (dihydrolipoyl transacylase): BcerKBAB4_4001.
- 5-Phosphoribosylamine <=> 5'-Phosphoribosylglycinamide. ATP + 5-Phosphoribosylamine + Glycine <=> ADP + Orthophosphate + 5'-Phosphoribosylglycinamide (R04144, EC 6.3.4.13). Catalysed by phosphoribosylamine---glycine ligase: BcerKBAB4_0280.
- 5'-Phosphoribosylglycinamide <=> 5'-Phosphoribosyl-N-formylglycinamide. 10-Formyltetrahydrofolate + 5'-Phosphoribosylglycinamide <=> Tetrahydrofolate + 5'-Phosphoribosyl-N-formylglycinamide (R04325, EC 2.1.2.2). Catalysed by phosphoribosylglycinamide formyltransferase 1: BcerKBAB4_0278.
- 5'-Phosphoribosyl-N-formylglycinamide <=> 2-(Formamido)-N1-(5'-phosphoribosyl)acetamidine. ATP + 5'-Phosphoribosyl-N-formylglycinamide + L-Glutamine + H2O <=> ADP + Orthophosphate + 2-(Formamido)-N1-(5'-phosphoribosyl)acetamidine + L-Glutamate (R04463, EC 6.3.5.3). Catalysed by phosphoribosylformylglycinamidine synthase subunit PurS: BcerKBAB4_0273; phosphoribosylformylglycinamidine synthase subunit PurQ / glutaminase: BcerKBAB4_0274; phosphoribosylformylglycinamidine synthase subunit PurL: BcerKBAB4_0275.
- 2-(Formamido)-N1-(5'-phosphoribosyl)acetamidine <=> Aminoimidazole ribotide. ATP + 2-(Formamido)-N1-(5'-phosphoribosyl)acetamidine <=> ADP + Orthophosphate + Aminoimidazole ribotide (R04208, EC 6.3.3.1). Catalysed by phosphoribosylformylglycinamidine cyclo-ligase: BcerKBAB4_0277.
- Aminoimidazole ribotide <=> 5-Carboxyamino-1-(5-phospho-D-ribosyl)imidazole. ATP + Aminoimidazole ribotide + HCO3- <=> ADP + Orthophosphate + 5-Carboxyamino-1-(5-phospho-D-ribosyl)imidazole (R07404, EC 6.3.4.18). Catalysed by 5-(carboxyamino)imidazole ribonucleotide synthase: BcerKBAB4_0270.
- 5-Carboxyamino-1-(5-phospho-D-ribosyl)imidazole <=> 1-(5-Phospho-D-ribosyl)-5-amino-4-imidazolecarboxylate (R07405, EC 5.4.99.18). Catalysed by 5-(carboxyamino)imidazole ribonucleotide mutase: BcerKBAB4_0269.
- 1-(5-Phospho-D-ribosyl)-5-amino-4-imidazolecarboxylate <=> 1-(5'-Phosphoribosyl)-5-amino-4-(N-succinocarboxamide)-imidazole. ATP + 1-(5-Phospho-D-ribosyl)-5-amino-4-imidazolecarboxylate + L-Aspartate <=> ADP + Orthophosphate + 1-(5'-Phosphoribosyl)-5-amino-4-(N-succinocarboxamide)-imidazole (R04591, EC 6.3.2.6). Catalysed by phosphoribosylaminoimidazole-succinocarboxamide synthase: BcerKBAB4_0272.
- 1-(5'-Phosphoribosyl)-5-amino-4-(N-succinocarboxamide)-imidazole <=> 1-(5'-Phosphoribosyl)-5-amino-4-imidazolecarboxamide. 1-(5'-Phosphoribosyl)-5-amino-4-(N-succinocarboxamide)-imidazole <=> Fumarate + 1-(5'-Phosphoribosyl)-5-amino-4-imidazolecarboxamide (R04559, EC 4.3.2.2). Catalysed by adenylosuccinate lyase: BcerKBAB4_0271.
- 1-(5'-Phosphoribosyl)-5-amino-4-imidazolecarboxamide <=> 1-(5'-Phosphoribosyl)-5-formamido-4-imidazolecarboxamide. 10-Formyltetrahydrofolate + 1-(5'-Phosphoribosyl)-5-amino-4-imidazolecarboxamide <=> Tetrahydrofolate + 1-(5'-Phosphoribosyl)-5-formamido-4-imidazolecarboxamide (R04560, EC 2.1.2.3). Catalysed by phosphoribosylaminoimidazolecarboxamide formyltransferase / IMP cyclohydrolase: BcerKBAB4_0279.
- N6-Acetyl-LL-2,6-diaminoheptanedioate <=> N-Acetyl-L-2-amino-6-oxopimelate. N6-Acetyl-LL-2,6-diaminoheptanedioate + 2-Oxoglutarate <=> N-Acetyl-L-2-amino-6-oxopimelate + L-Glutamate (R04467, EC 2.6.1.-). Catalysed by aminotransferase: BcerKBAB4_3837.
- 2-Octaprenyl-6-methoxy-1,4-benzoquinone <=> 2-Octaprenyl-3-methyl-6-methoxy-1,4-benzoquinone. 2-Octaprenyl-6-methoxy-1,4-benzoquinone + S-Adenosyl-L-methionine <=> 2-Octaprenyl-3-methyl-6-methoxy-1,4-benzoquinone + S-Adenosyl-L-homocysteine (R04990). Catalysed by demethylmenaquinone methyltransferase / 2-methoxy-6-polyprenyl-1,4-benzoquinol methylase: BcerKBAB4_1437.
- meso-2,3-Butanediol <=> (S)-Acetoin. meso-2,3-Butanediol + NAD+ <=> (S)-Acetoin + NADH + H+ (R10504, EC 1.1.1.-). Catalysed by (R,R)-butanediol dehydrogenase / meso-butanediol dehydrogenase / diacetyl reductase: BcerKBAB4_0589.
- UDP-glucose <=> D-Glucose 1-phosphate. UTP + D-Glucose 1-phosphate <=> Diphosphate + UDP-glucose (R00289, EC 2.7.7.9). Catalysed by UTP--glucose-1-phosphate uridylyltransferase: BcerKBAB4_4740, BcerKBAB4_5071, BcerKBAB4_5423.
- Sucrose <=> D-Fructose. Sucrose + H2O <=> D-Fructose + D-Glucose (R00801, EC 3.2.1.20). Catalysed by alpha-glucosidase: BcerKBAB4_0352.
- (S)-3-Methyl-2-oxopentanoic acid + Enzyme N6-(lipoyl)lysine <=> [Dihydrolipoyllysine-residue (2-methylpropanoyl)transferase] S-(2-methylbutanoyl)dihydrolipoyllysine + CO2 (R04225, EC 1.2.4.4). Catalysed by 2-oxoisovalerate dehydrogenase E1 component subunit alpha: BcerKBAB4_4003; 2-oxoisovalerate dehydrogenase E1 component subunit beta: BcerKBAB4_4002.
- Enzyme N6-(dihydrolipoyl)lysine + NAD+ <=> Enzyme N6-(lipoyl)lysine + NADH + H+ (R07618, EC 1.8.1.4). Catalysed by dihydrolipoyl dehydrogenase: BcerKBAB4_2393, BcerKBAB4_2575, BcerKBAB4_3796, BcerKBAB4_4004.
- Sinigrin-6-phosphate + H2O <=> Allyl isothiocyanate + Sulfate + D-Glucose 6-phosphate (R13792, EC 3.2.1.86). Catalysed by 6-phospho-beta-glucosidase: BcerKBAB4_3531.

Other genes on the map
- BcerKBAB4_5238: Nitric-oxide synthase [K00491; EC 1.14.14.47]
- BcerKBAB4_3676: fatty acid/phospholipid synthesis protein PlsX [K03621; EC 2.3.1.274]
- BcerKBAB4_1847: putative acyl carrier protein [K24111]

This pathway is Biosynthesis of secondary metabolites - Bacillus mycoides KBAB4.
KEGG pathway bwe01110

Modules complete in this genome
- Lysine biosynthesis, DAP aminotransferase pathway, aspartate => lysine (M00527)
- Valine/isoleucine biosynthesis, pyruvate => valine / 2-oxobutanoate => isoleucine (M00019)
- Cysteine biosynthesis, serine => cysteine (M00021)
- Shikimate pathway, phosphoenolpyruvate + erythrose-4P => chorismate (M00022)
- Tryptophan biosynthesis, chorismate => tryptophan (M00023)
- Riboflavin biosynthesis, plants and bacteria, GTP => riboflavin/FMN/FAD (M00125)
- C10-C20 isoprenoid biosynthesis, bacteria (M00364)
- Histidine biosynthesis, PRPP => histidine (M00026)
- Glyoxylate cycle (M00012)
- Menaquinone biosynthesis, chorismate (+ polyprenyl-PP) => menaquinol (M00116)
- Pantothenate biosynthesis, valine/L-aspartate => pantothenate (M00119)
- Threonine biosynthesis, aspartate => homoserine => threonine (M00018)
- C5 isoprenoid biosynthesis, non-mevalonate pathway (M00096)
- Leucine biosynthesis, 2-oxoisovalerate => 2-oxoisocaproate (M00432)
- Siroheme biosynthesis, glutamyl-tRNA => siroheme (M00846)
- dTDP-L-Rha biosynthesis, Glc-1P => dTDP-L-Rha (M00793)
- Petrobactin biosynthesis, spermidine => petrobactin (M01060)
